One subsystem of AGORA2 Enterococcus faecalis SF350, a genome-scale metabolic model of Enterococcus faecalis SF350, version 2.01: 70 reactions and 36 genes.

- 2,3-cyclic UMP(1-) + H2O => 3-UMP(2-) + H+ in the cytosol. 2,3-Cyclic UMP 3-nucleotidohydrolase (EC 3.1.4.16), encoded by WUG_RS13685 or WUG_RS15785.
- 2,3-Cyclic CMP + H2O => 3-cmp + H+ in the cytosol. 2,3-Cyclic CMP 3-nucleotidohydrolase (EC 3.1.4.16), encoded by WUG_RS13685 or WUG_RS15785.
- 2,3-Cyclic AMP + H2O => 3-AMP(2-) + H+ in the cytosol. 2,3-Cyclic AMP 3-nucleotidohydrolase (EC 3.1.4.16), encoded by WUG_RS15785 or WUG_RS13685.
- 2,3-Cyclic GMP + H2O => 3-GMP + H+ in the cytosol. 2,3-Cyclic GMP 3-nucleotidohydrolase (EC 3.1.4.16), encoded by WUG_RS13685 or WUG_RS15785.
- AMP + ATP <=> 2 ADP in the cytosol. Adenylate Kinase (EC 2.7.4.3), encoded by 1169251.3.271_17.peg.
- AMP + triphosphate(5-) <=> ADP + Diphosphate in the cytosol. adenylate kinase (Inorganic triphosphate) (EC 2.7.4.3), encoded by WUG_RS14385.
- AMP + GTP <=> ADP + GDP in the cytosol. Adentylate Kinase (GTP) (EC 2.7.4.10, 2.7.4.4), encoded by 1169251.3.271_17.peg.
- ATP => 3,5-cyclic AMP(1-) + Diphosphate in the cytosol. Adenylate Cyclase (EC 4.6.1.1), encoded by WUG_RS11215 or WUG_RS11215.
- ADPribose + H2O => AMP + 2 H+ + alpha-D-Ribose 5-phosphate in the cytosol. ADPribose Diphosphatase (EC 3.6.1.13), encoded by WUG_RS11330.
- H2O + adenosine 3,5-bismonophosphate(4-) => AMP + phosphate in the cytosol. 3, 5-Bisphosphate Nucleotidase (EC 3.1.3.7, 3.1.3.97), no gene assigned.
- ATP + Cytidine => ADP + CMP + H+ in the cytosol. ATPcytidine 5-Phosphotransferase (EC 2.7.1.213, 2.7.1.48), encoded by WUG_RS18970.
- Cytidine + GTP => CMP + GDP + H+ in the cytosol. cytidine kinase (GTP) (EC 2.7.1.213, 2.7.1.48), encoded by WUG_RS18970.
- ATP + CMP <=> ADP + CDP in the cytosol. Cytidylate Kinase (CMP) (EC 2.7.4.14, 2.7.4.25), encoded by WUG_RS06635.
- AMP + CTP <=> ADP + CDP in the cytosol. adenylate kinase (CTP), encoded by 1169251.3.271_17.peg.
- ATP + CDP <=> ADP + CTP in the cytosol. Nucleoside-Diphosphate Kinase (ATP:CDP) (EC 2.7.4.6), encoded by WUG_RS20290.
- CTP + Reduced thioredoxin => dCTP + H2O + Oxidized thioredoxin in the cytosol. ribonucleoside-triphosphate reductase (CTP) (EC 1.17.4.2), encoded by WUG_RS11590.
- AMP + dCTP <=> ADP + dCDP in the cytosol. adenylate kinase (dCTP), encoded by 1169251.3.271_17.peg.
- ATP + dCMP <=> ADP + dCDP in the cytosol. Cytidylate Kinase (dCMP) (EC 2.7.4.13, 2.7.4.14, 2.7.4.25), encoded by WUG_RS06635.
- ATP + dCDP <=> ADP + dCTP in the cytosol. Nucleoside-Diphosphate Kinase (ATP:dCDP) (EC 2.7.4.6), encoded by WUG_RS20290.
- CDP + Reduced thioredoxin => dCDP + H2O + Oxidized thioredoxin in the cytosol. Ribonucleoside-Diphosphate Reductase (CDP) (EC 1.17.4.1), encoded by WUG_RS15445 and (WUG_RS15450 or WUG_RS06345) and WUG_RS15440.
- ATP + Deoxyuridine => ADP + dUMP + H+ in the cytosol. Deoxyuridine Kinase (ATP:Deoxyuridine) (EC 2.7.1.145, 2.7.1.21), encoded by WUG_RS10320.
- dUMP + 5,10-Methylenetetrahydrofolate => 7,8-Dihydrofolate + dTMP in the cytosol. Thymidylate Synthase (EC 2.1.1.45), encoded by 1169251.3.1991_20.peg or 1169251.3.340_20.peg.
- ATP + dTMP => ADP + dTDP in the cytosol. DTMP Kinase (EC 2.7.4.12, 2.7.4.13, 2.7.4.9), encoded by WUG_RS11640.
- AMP + dTTP <=> ADP + dTDP in the cytosol. adenylate kinase (dTTP), encoded by 1169251.3.271_17.peg.
- ATP + dTDP <=> ADP + dTTP in the cytosol. Nucleoside-Diphosphate Kinase (ATP:dTDP) (EC 2.7.4.6), encoded by WUG_RS20290.
- Deoxyuridine + phosphate <=> 2-Deoxy-D-ribose 1-phosphate + uracil in the cytosol. Deoxyuridine Phosphorylase (EC 2.4.2.1, 2.4.2.2, 2.4.2.3, 2.4.2.4), encoded by (WUG_RS14195 or WUG_RS14200) or WUG_RS14145.
- H2O + Inosine => Hypoxanthine + D-ribose in the cytosol. Inosine hydrolase (EC 3.2.2.8), encoded by WUG_RS08280.
- H2O + Hypoxanthine + NAD+ => H+ + NADH + Xanthine in the cytosol. hypoxanthine dehydrogenase (EC 1.17.1.4), encoded by WUG_RS10390 or WUG_RS10390.
- phosphate + xanthosine <=> alpha-D-Ribose 1-phosphate + Xanthine in the cytosol. Purine-Nucleoside Phosphorylase (Xanthosine) (EC 2.4.2.-, 2.4.2.1), encoded by WUG_RS14195 or WUG_RS14200.
- Adenosine + phosphate <=> Adenine + alpha-D-Ribose 1-phosphate in the cytosol. Purine-Nucleoside Phosphorylase (Adenosine) (EC 2.4.2.1), encoded by WUG_RS14195 or WUG_RS14200.
- Adenine + H2O + H+ => Hypoxanthine + Ammonium in the cytosol. adenine deaminase (EC 3.5.4.2), encoded by WUG_RS05000.
- ATP + GDP <=> ADP + GTP in the cytosol. Nucleoside-Diphosphate Kinase (ATP:GDP) (EC 2.7.4.6), encoded by WUG_RS20290.
- ATP + UDP <=> ADP + UTP in the cytosol. Nucleoside-Diphosphate Kinase (ATP:UDP) (EC 2.7.4.6), encoded by 1169251.3.1467_16.peg.
- ATP + Ammonium + UTP => ADP + CTP + 2 H+ + phosphate in the cytosol. CTP Synthase (NH3) (EC 6.3.4.2), encoded by WUG_RS04630.
- Cytidine + UTP => CMP + H+ + UDP in the cytosol. UTPcytidine 5-phosphotransferase (EC 2.7.1.48), encoded by WUG_RS18970.
- Reduced thioredoxin + UTP => dUTP + H2O + Oxidized thioredoxin in the cytosol. ribonucleoside-triphosphate reductase (UTP) (EC 1.17.4.2), encoded by WUG_RS11590.
- AMP + dUTP <=> ADP + dUDP in the cytosol. adenylate kinase (dUTP), encoded by 1169251.3.271_17.peg.
- ATP + dUDP <=> ADP + dUTP in the cytosol. Nucleoside-Diphosphate Kinase (ATP:dUDP) (EC 2.7.4.6), encoded by WUG_RS20290.
- AMP + UTP <=> ADP + UDP in the cytosol. Uridine triphosphate:AMP phosphotransferase (EC 2.7.4.10), encoded by 1169251.3.271_17.peg.
- AMP + H2O => Adenosine + phosphate in the cytosol. 5-Nucleotidase (AMP) (EC 3.1.3.5), encoded by WUG_RS13685.
- ADP + Reduced thioredoxin => dADP + H2O + Oxidized thioredoxin in the cytosol. Ribonucleoside-Diphosphate Reductase (ADP) (EC 1.17.4.1), encoded by WUG_RS15440 and WUG_RS15445 and (WUG_RS15450 or WUG_RS06345).
- AMP + dATP <=> ADP + dADP in the cytosol. adenylate kinase (dATP), encoded by 1169251.3.271_17.peg.
- dATP + GMP <=> dADP + GDP in the cytosol. guanylate kinase (GMPdATP) (EC 2.7.4.8), encoded by WUG_RS10510 or WUG_RS16675.
- ATP + dADP <=> ADP + dATP in the cytosol. Nucleoside-Diphosphate Kinase (ATP:dADP) (EC 2.7.4.6), encoded by WUG_RS20290.
- ATP + dAMP(2-) <=> ADP + dADP in the cytosol. ATP:AMP Phosphotransferase Ec:2.7.4.11, encoded by WUG_RS14385.
- GDP + Reduced thioredoxin => dGDP + H2O + Oxidized thioredoxin in the cytosol. Ribonucleoside-Diphosphate Reductase (GDP) (EC 1.17.4.1), encoded by WUG_RS15440 and (WUG_RS06345 or WUG_RS15450) and WUG_RS15445.
- AMP + dGTP <=> ADP + dGDP in the cytosol. adenylate kinase (dGTP), encoded by 1169251.3.271_17.peg.
- ATP + dGMP <=> ADP + dGDP in the cytosol. Deoxyguanylate Kinase (dGMP:ATP) (EC 2.7.4.12, 2.7.4.13, 2.7.4.8), encoded by WUG_RS10510 or WUG_RS16675.
- ATP + dGDP <=> ADP + dGTP in the cytosol. Nucleoside-Diphosphate Kinase (ATP:dGDP) (EC 2.7.4.6), encoded by WUG_RS20290.
- Reduced thioredoxin + UDP => dUDP + H2O + Oxidized thioredoxin in the cytosol. Ribonucleoside-Diphosphate Reductase (UDP) (EC 1.17.4.1), encoded by WUG_RS15445 and (WUG_RS15450 or WUG_RS06345) and WUG_RS15440.
- ATP + Reduced thioredoxin => dATP + H2O + Oxidized thioredoxin in the cytosol. ribonucleoside-triphosphate reductase (ATP) (EC 1.17.4.2), encoded by WUG_RS11590.
- GTP + Reduced thioredoxin => dGTP + H2O + Oxidized thioredoxin in the cytosol. ribonucleoside-triphosphate reductase (GTP) (EC 1.17.4.2), encoded by WUG_RS11590.
- ATP + Thymidine => ADP + dTMP + H+ in the cytosol. Thymidine Kinase (ATP:Thymidine) (EC 2.7.1.145, 2.7.1.21), encoded by WUG_RS10320.
- ATP + UMP => ADP + UDP in the cytosol. uridylate kinase (UMP) (EC 2.7.4.22), encoded by 1169251.3.2599_15.peg.
- L-aspartate + GTP + IMP => N6-(1,2-Dicarboxyethyl)-AMP + GDP + 2 H+ + phosphate in the cytosol. Adenylosuccinate Synthase (EC 6.3.4.4), encoded by 1169251.3.86.peg.
- Cytidine + ITP(3-) => CMP + H+ + IDP(3-) in the cytosol. ITPcytidine 5-phosphotransferase (EC 2.7.4.14), encoded by WUG_RS06635.
- ATP + IDP(3-) <=> ADP + ITP(3-) in the cytosol. Nucleoside-Diphosphate Kinase (ATP:IDP) (EC 2.7.4.6), encoded by WUG_RS20290.
- 2-deoxyadenosine + H2O + H+ => Deoxyinosine + Ammonium in the cytosol. Deoxyadenosine Deaminase (EC 3.5.4.4), encoded by WUG_RS14135.
- ATP + 2-deoxyadenosine => ADP + dAMP(2-) + H+ in the cytosol. Deoxyadenosine Kinase (EC 2.7.1.145, 2.7.1.74, 2.7.1.76), encoded by WUG_RS18535 and WUG_RS18535.
- dAMP(2-) + H2O => 2-deoxyadenosine + phosphate in the cytosol. 5-Nucleotidase (dAMP) (EC 3.1.3.5, 3.1.3.89), encoded by WUG_RS13685.
- ATP + GMP <=> ADP + GDP in the cytosol. Guanylate Kinase (GMP:ATP) (EC 2.7.4.8), encoded by WUG_RS16675 or WUG_RS10510.
- GMP + 2 H+ + NADPH => IMP + NADP+ + Ammonium in the cytosol. GMP Reductase (EC 1.7.1.7), encoded by 1169251.3.2629.peg.
- H2O + IMP + NAD+ => H+ + NADH + Xanthosine 5-phosphate in the cytosol. IMP Dehydrogenase (EC 1.1.1.205), encoded by 1169251.3.215_19.peg or 1169251.3.2311_19.peg.
- ATP + L-glutamine + H2O + Xanthosine 5-phosphate => AMP + L-glutamate + GMP + 2 H+ + Diphosphate in the cytosol. GMP Synthase (EC 6.3.5.2), encoded by 1169251.3.33_17.peg.
- GMP + H2O => Guanosine + phosphate in the cytosol. 5-Nucleotidase (GMP) (EC 3.1.3.5), encoded by WUG_RS13685.
- Guanosine + H2O => Guanine + D-ribose in the cytosol. Guanosine ribohydrolase (EC 3.2.2.1), encoded by WUG_RS08280.
- H2O + Xanthosine 5-phosphate => phosphate + xanthosine in the cytosol. 5-Nucleotidase (XMP) (EC 3.1.3.5), encoded by WUG_RS13685.
- H2O + xanthosine => D-ribose + Xanthine in the cytosol. Xanthosine hydrolase (EC 3.2.2.8), encoded by WUG_RS08280.
- dGMP + H2O => Deoxyguanosine + phosphate in the cytosol. 5-Nucleotidase (dGMP) (EC 3.1.3.5, 3.1.3.89), encoded by WUG_RS13685.
- ATP + Deoxyguanosine => ADP + dGMP + H+ in the cytosol. ATP:Deoxyguanosine 5-Phosphotransferase (EC 2.7.1.113), encoded by WUG_RS18535 and WUG_RS18535.

Subsystem: Nucleotide interconversion